Starch and sucrose metabolism - Bacillus pumilus MTCC B6033
KEGG pathway bpum00500
Organism: Bacillus pumilus MTCC B6033 (Prokaryotes > Bacteria > Bacilli > Bacillus)
The steps and any description are KEGG's general ones. This genome's genes are matched to them by orthology.
Only part of this genome's gene assignments is listed here.
Class: Metabolism > Carbohydrate metabolism

Reactions:
* D-Glucose 1-phosphate => UDP-glucose. UTP + D-Glucose 1-phosphate <=> Diphosphate + UDP-glucose (R00289, EC 2.7.7.9). Catalysed by UTP--glucose-1-phosphate uridylyltransferase: BW16_09880, BW16_17195.
* D-Glucose 1-phosphate <=> D-Glucose 6-phosphate (R08639, EC 5.4.2.2). Catalysed by phosphoglucomutase: BW16_04820.
* D-Glucose 1-phosphate => CDP-glucose. CTP + D-Glucose 1-phosphate <=> Diphosphate + CDP-glucose (R00956, EC 2.7.7.33). Catalysed by glucose-1-phosphate cytidylyltransferase: BW16_03590.
* D-Glucose => D-Glucose 6-phosphate. ATP + D-Glucose <=> ADP + D-Glucose 6-phosphate (R00299, EC 2.7.1.2). Catalysed by glucokinase: BW16_12000.
* alpha,alpha'-Trehalose 6-phosphate => D-Glucose + D-Glucose 6-phosphate. H2O + alpha,alpha'-Trehalose 6-phosphate <=> D-Glucose + D-Glucose 6-phosphate (R00837, EC 3.2.1.93). Catalysed by trehalose-6-phosphate hydrolase: BW16_03880.
* alpha,alpha-Trehalose => alpha,alpha'-Trehalose 6-phosphate. alpha,alpha-Trehalose + Protein N(pi)-phospho-L-histidine <=> alpha,alpha'-Trehalose 6-phosphate + Protein histidine (R02780, EC 2.7.1.201). Catalysed by sugar PTS system EIIA component: BW16_10690; trehalose PTS system EIIBC or EIIBCA component: BW16_03875.
* Cellobiose => 6-Phospho-beta-D-glucosyl-(1,4)-D-glucose. Protein N(pi)-phospho-L-histidine + Cellobiose <=> Protein histidine + 6-Phospho-beta-D-glucosyl-(1,4)-D-glucose (R11172, EC 2.7.1.205). Catalysed by cellobiose PTS system EIIA component: BW16_11520, BW16_18570, BW16_18735; cellobiose PTS system EIIB component: BW16_11525, BW16_18580, BW16_18740; cellobiose PTS system EIIC component: BW16_18755.
* 6-Phospho-beta-D-glucosyl-(1,4)-D-glucose => D-Glucose 6-phosphate + D-Glucose. 6-Phospho-beta-D-glucosyl-(1,4)-D-glucose + H2O <=> D-Glucose + D-Glucose 6-phosphate (R00839, EC 3.2.1.86). Catalysed by 6-phospho-beta-glucosidase: BW16_03550, BW16_18565; 6-phospho-beta-glucosidase: BW16_01390, BW16_09560, BW16_11510, BW16_18745, BW16_18905, BW16_19295, BW16_19375, BW16_19425.
* Cellulose => Cellodextrin. Cellulose + H2O <=> Cellulose + Cellodextrin (R11307, EC 3.2.1.4). Catalysed by endoglucanase: BW16_08655.
* Cellodextrin <=> Cellobiose (R11308, EC 3.2.1.4). Catalysed by endoglucanase: BW16_08655.
* Maltose => Maltose 6'-phosphate. Protein N(pi)-phospho-L-histidine + Maltose <=> Protein histidine + Maltose 6'-phosphate (R04111, EC 2.7.1.208). Catalysed by sugar PTS system EIIA component: BW16_10690.
* Sucrose => D-Glucose + D-Fructose. Sucrose + H2O <=> D-Fructose + D-Glucose (R00801, EC 3.2.1.26). Catalysed by beta-fructofuranosidase: BW16_18310.
* D-Fructose => D-Fructose 6-phosphate. ATP + D-Fructose <=> ADP + D-Fructose 6-phosphate (R00760, EC 2.7.1.4). Catalysed by fructokinase: BW16_01425, BW16_16180.
* Sucrose => Sucrose 6-phosphate. Sucrose + Protein N(pi)-phospho-L-histidine <=> Sucrose 6-phosphate + Protein histidine (R00811, EC 2.7.1.211). Catalysed by sucrose PTS system EIIBCA or EIIBC component: BW16_01005, BW16_18315.
* Sucrose 6-phosphate => D-Fructose + D-Glucose 6-phosphate. Sucrose 6-phosphate + H2O <=> D-Fructose + D-Glucose 6-phosphate (R03921, EC 3.2.1.26). Catalysed by beta-fructofuranosidase: BW16_18310.
